One subsystem of SRR9275558.asm1 (Gibbons-Lab/2021_microbiome_course_data), a genome-scale metabolic model of an organism or community that the file does not name: 7 reactions and 6 genes.
The model file names no subsystems; reactions are grouped by the subsystem or pathway that their identifiers have in BiGG, VMH, KEGG or MetaCyc, so a group may be only a fragment of its pathway.

- ATP + CoA + Hexadecanoate (n-C16:0) -> AMP + Palmitoyl-CoA (n-C16:0CoA) + Diphosphate in the cytosol. Fatty acid  CoA ligase  hexadecanoate (EC 6.2.1.3), encoded by k141_11_18 or k141_14_145 or k141_33_241 or k141_42_119 or k141_45_42. Rhea 30751, 30752; KEGG R01280; MetaNetX MNXR99153.
- ATP + CoA + Hexadecenoate (n-C16:1) -> AMP + Hexadecenoyl-CoA (n-C16:1CoA) + Diphosphate in the cytosol. Fatty acid  CoA ligase  hexadecenoate, encoded by k141_11_18 or k141_14_145 or k141_33_241 or k141_42_119 or k141_45_42. MetaNetX MNXR99156.
- ATP + CoA + Octadecanoate (n-C18:0) -> AMP + Diphosphate + Stearoyl-CoA (n-C18:0CoA) in the cytosol. Fatty acid  CoA ligase  octadecanoate (EC 6.2.1.3), encoded by k141_11_18 or k141_14_145 or k141_33_241 or k141_42_119 or k141_45_42. Rhea 33615, 33616; MetaNetX MNXR99164.
- ATP + CoA + Octadecenoate (n-C18:1) -> AMP + Octadecenoyl-CoA (n-C18:1CoA) + Diphosphate in the cytosol. Fatty acid  CoA ligase  octadecenoate, encoded by k141_11_18 or k141_14_145 or k141_14_85 or k141_33_241 or k141_42_119 or k141_45_42. MetaNetX MNXR99168.
- ATP + CoA + Vaccenic acid -> AMP + Diphosphate + Vaccenyl coenzyme A in the cytosol. Fatty-acid--CoA ligase, encoded by k141_11_18 or k141_14_145. MetaNetX MNXR99170.
- ATP + CoA + Linoleic acid (all cis C18:2) n-6 -> AMP + Linoleic coenzyme A + Diphosphate in the cytosol. Linoleic acid:CoA ligase (AMP-forming) (EC 6.2.1.3), encoded by k141_11_18 or k141_14_145 or k141_33_241 or k141_42_119 or k141_45_42. Rhea 33651, 33652; MetaNetX MNXR99175.
- ATP + CoA + Octanoate (n-C8:0) -> AMP + Octanoyl-CoA (n-C8:0CoA) + Diphosphate in the cytosol. Fatty-acid--CoA ligase (octanoate) (EC 6.2.1.3), encoded by k141_11_18 or k141_14_145 or k141_33_241 or k141_42_119 or k141_45_42. Rhea 33631, 33632; MetaNetX MNXR99205.

Subsystem: Fatty acid activation